One subsystem of The Consensus Genome-Scale Metabolic Model of Yeast (hongzhonglu/digital_cell_course), a genome-scale metabolic model of Saccharomyces cerevisiae S288C: 17 reactions and 11 genes.

reaction | equation | compartment | EC | gene rule | PMID
adenosylmethionine decarboxylase | H+ + S-adenosyl-L-methionine → CO2 + S-adenosylmethioninamine | cytoplasm | 4.1.1.50 | SPE2 [YOL052C] | 3087344
spermidine synthase | putrescine + S-adenosylmethioninamine → 5'-S-methyl-5'-thioadenosine + H+ + spermidine | cytoplasm | 2.5.1.16 | SPE3 [YPR069C] | -
deoxyhypusine synthase, cytosolic/mitochondrial | H2O [cytoplasm] + spermidine [cytoplasm] + ubiquinone-6 [mitochondrion] → 4-aminobutanal [cytoplasm] + trimethylenediamine [cytoplasm] + ubiquinol-6 [mitochondrion] | several | 2.5.1.46 | DYS1 [YHR068W] | -
spermine synthase | S-adenosylmethioninamine + spermidine → 5'-S-methyl-5'-thioadenosine + H+ + spermine | cytoplasm | 2.5.1.22 | SPE4 [YLR146C] | -
poylamine oxidase | H2O + oxygen + spermine → 3-aminopropanal + hydrogen peroxide + spermidine | cytoplasm | 1.5.3.17 | FMS1 [YMR020W] | 12670477
spermidine acetyltransferase | acetyl-CoA + spermidine → CoA + H+ + N(1)-acetylspermidine | cytoplasm | - | - | -
Aminobutyraldehyde dehydrogenase | 4-aminobutanal + H2O + NAD → gamma-aminobutyrate + 2 H+ + NADH | mitochondrion | 1.2.1.5 | ALD4 [YOR374W] | -
L-erythro-4-hydroxyglutamate:2-oxoglutarate aminotransferase | 2-oxoglutarate + erythro-4-hydroxy-L-glutamic acid → 4-hydroxy-2-oxoglutarate + L-glutamate | cytoplasm | 2.6.1.1 | AAT2 [YLR027C] | -
glutamate 5-kinase | ATP + L-glutamate → ADP + L-gamma-glutamyl phosphate | cytoplasm | 2.7.2.11 | PRO1 [YDR300C] | -
glutamate-5-semialdehyde dehydrogenase | H+ + L-gamma-glutamyl phosphate + NADPH → L-glutamic 5-semialdehyde + NADP(+) + phosphate | cytoplasm | 1.2.1.41 | PRO2 [YOR323C] | -
L-glutamate 5-semialdehyde dehydratase | L-glutamic 5-semialdehyde ⇌ 1-pyrroline-5-carboxylate + H+ + H2O | cytoplasm | - | - | -
pyrroline-5-carboxylate reductase | 1-pyrroline-5-carboxylate + 2 H+ + NADPH → L-proline + NADP(+) | cytoplasm | 1.5.1.2 | PRO3 [YER023W] | -
L-erythro-4-hydroxyglutamate:2-oxoglutarate aminotransferase | 2-oxoglutarate + erythro-4-hydroxy-L-glutamic acid → 4-hydroxy-2-oxoglutarate + L-glutamate | peroxisome | 2.6.1.1 | AAT2 [YLR027C] | -
ornithine transaminase | 2-oxoglutarate + ornithine → L-glutamate + L-glutamic 5-semialdehyde | cytoplasm | 2.6.1.13 | CAR2 [YLR438W] | -
L-1-pyrroline-3-hydroxy-5-carboxylate spontaneous conversion to L-4-hydroxyglutamate semialdehyde | 1-pyrroline-3-hydroxy-5-carboxylic acid + H+ + H2O → L-4-hydroxyglutamic semialdehyde | mitochondrion | - | - | -
R07420 | N-phosphocreatine → phosphate + creatinine | cytoplasm | - | - | -
ATP:L-arginine Nomega-phosphotransferase | ADP + H+ + N(omega)-phospho-L-arginine ⇌ ATP + L-arginine | cytoplasm | 2.7.3.3 | - | -

Subsystem: Arginine and proline metabolism